One subsystem of HOT1A3_annotate_genome_gapfill_model_SEED_model (wosnat/HOT1A3-model), a genome-scale metabolic model of an organism or community that the file does not name: 3 reactions and 3 genes.
The model file names no subsystems; reactions are grouped by the subsystem or pathway that their identifiers have in BiGG, VMH, KEGG or MetaCyc, so a group may be only a fragment of its pathway.

- ATP + BIOT → PPi + Biotinyl-5-AMP in the cytosol_0. Biotin:CoA ligase (AMP-forming) (EC 6.2.1.11, 6.3.4.10, 6.3.4.11), encoded by ACZ81_RS16965.
- L-Alanine + H+ + Pimeloyl-CoA → CoA + CO2 + 8-Amino-7-oxononanoate in the cytosol_0. 6 Carboxyhexanoyl CoA L alanine C carboxyhexanoyltransferase decarboxylating (EC 2.3.1.47), encoded by ACZ81_RS06670.
- S-Adenosyl-L-methionine + 8-Amino-7-oxononanoate ⇌ 7-8-Diaminononanoate + S-Adenosyl-4-methylthio-2-oxobutanoate in the cytosol_0. S-Adenosyl-L-methionine:8-amino-7-oxononanoate aminotransferase (EC 2.6.1.62), encoded by ACZ81_RS06660.

Subsystem: Biotin metabolism